Fatty acid biosynthesis in Bacillus sp. FJAT-45037
Subsystem of 2011007.0 (lanl/friendlyNets), a genome-scale metabolic model of Bacillus sp. FJAT-45037. It holds 37 reactions and 21 genes.
The model file names no subsystems; reactions are grouped by the subsystem or pathway that their identifiers have in BiGG, VMH, KEGG or MetaCyc, so a group may be only a fragment of its pathway.

1. (3R)-3-Hydroxybutanoyl-[acyl-carrier-protein] hydro-lyase (rxn05334_c0), EC 2.3.1.85, 2.3.1.86, 4.2.1.58
   (R)-3-Hydroxyoctanoyl-[acyl-carrier protein] <=> (2E)-Octenoyl-[acp] + H2O  (cytosol)
   Genes: WP_100374155.1 or WP_100374833.1

2. Octanoyl-[acyl-carrier protein]:malonyl-CoA C-acyltransferase(decarboxylating, oxoacyl- and enoyl-reducing) (rxn05325_c0), EC 1.3.1.9, 2.3.1.86
   NADH + H+ + (2E)-Octenoyl-[acp] => Octanoyl-ACP + NAD  (cytosol)
   Genes: WP_198507890.1

3. Octanoyl-[acyl-carrier protein]:malonyl-[acyl-carrier-protein] C-acyltransferase (decarboxylating) (rxn05343_c0), EC 2.3.1.179, 2.3.1.180, 2.3.1.41
   Octanoyl-ACP + Malonyl-acyl-carrierprotein- => CO2 + 3-oxodecanoyl-acp + ACP  (cytosol)
   Genes: WP_100374292.1 or WP_100373523.1

4. (3R)-3-Hydroxydecanoyl-[acyl-carrier-protein]:NADP+ oxidoreductase (rxn05338_c0), EC 1.1.1.100, 2.3.1.85, 2.3.1.86
   (R)-3-Hydroxydecanoyl-[acyl-carrier protein] + NADP <=> 3-oxodecanoyl-acp + NADPH + H+  (cytosol)
   Genes: WP_100373238.1

5. Malonyl-CoA:[acyl-carrier-protein] S-malonyltransferase (rxn05465_c0), EC 2.3.1.39, 2.3.1.85, 2.3.1.86
   H+ + Malonyl-CoA + ACP <=> CoA + Malonyl-acyl-carrierprotein-  (cytosol)
   Genes: WP_100374824.1 or WP_100373237.1 or WP_100373239.1

6. butyryl-[acyl-carrier protein]:malonyl-[acyl-carrier-protein] C-acyltransferase (decarboxylating) (rxn05346_c0), EC 2.3.1.179, 2.3.1.180, 2.3.1.41
   Malonyl-acyl-carrierprotein- + Butyryl-ACP => 3-Oxohexanoyl-[acp] + CO2 + ACP  (cytosol)
   Genes: WP_100374292.1 or WP_100373523.1

7. (3R)-3-Hydroxyhexanoyl-[acyl-carrier-protein]:NADP+ oxidoreductase (rxn05337_c0), EC 1.1.1.100, 2.3.1.85, 2.3.1.86
   D-3-Hydroxyhexanoyl-[acp] + NADP <=> NADPH + 3-Oxohexanoyl-[acp]  (cytosol)
   Genes: WP_100373238.1

8. acetyl-CoA:[acyl-carrier-protein] S-acetyltransferase (rxn05349_c0), EC 2.3.1.179, 2.3.1.180, 2.3.1.38
   Acetyl-CoA + ACP <=> CoA + Acetyl-ACP  (cytosol)
   Genes: WP_100374824.1 or WP_100373237.1

9. Acyl-[acyl-carrier-protein]:malonyl-[acyl-carrier-protein] C-acyltransferase (decarboxylating) (rxn05347_c0), EC 2.3.1.179, 2.3.1.180, 2.3.1.41
   Acetyl-ACP + Malonyl-acyl-carrierprotein- => CO2 + Acetoacetyl-ACP + ACP  (cytosol)
   Genes: WP_100374292.1 or WP_100373523.1

10. (3R)-3-Hydroxybutanoyl-[acyl-carrier protein]:NADP+ oxidoreductase (rxn05339_c0), EC 1.1.1.100, 2.3.1.85, 2.3.1.86
   NADP + (R)-3-Hydroxybutanoyl-[acyl-carrier protein] <=> NADPH + Acetoacetyl-ACP  (cytosol)
   Genes: WP_100373238.1

11. hexanoyl-[acyl-carrier protein]:malonyl-[acyl-carrier-protein] C-acyltransferase (decarboxylating) (rxn05350_c0), EC 2.3.1.179, 2.3.1.180, 2.3.1.41
   Hexanoyl-ACP + H+ + Malonyl-acyl-carrierprotein- => 3-oxooctanoyl-acp + CO2 + ACP  (cytosol)
   Genes: WP_100374292.1 or WP_100373523.1

12. (3R)-3-Hydroxyoctanoyl-[acyl-carrier-protein]:NADP+ oxidoreductase (rxn05341_c0), EC 1.1.1.100, 2.3.1.85, 2.3.1.86
   NADP + (R)-3-Hydroxyoctanoyl-[acyl-carrier protein] <=> NADPH + H+ + 3-oxooctanoyl-acp  (cytosol)
   Genes: WP_100373238.1

13. FabH (rxn08766_c0), EC 2.3.1.180
   Acetyl-CoA + Malonyl-acyl-carrierprotein- => Acetoacetyl-ACP + CoA + CO2  (cytosol)
   Genes: WP_100374827.1 or WP_269799259.1

14. Decanoyl-[acyl-carrier protein]:malonyl-[acyl-carrier-protein] C-acyltransferase (decarboxylating) (rxn05348_c0), EC 2.3.1.179, 2.3.1.180, 2.3.1.41
   Decanoyl-ACP + Malonyl-acyl-carrierprotein- => 3-oxododecanoyl-acp + CO2 + ACP  (cytosol)
   Genes: WP_100374292.1 or WP_100373523.1

15. (3R)-3-Hydroxydodecanoyl-[acyl-carrier-protein]:NADP+ oxidoreductase (rxn05340_c0), EC 1.1.1.100, 2.3.1.85, 2.3.1.86
   D-3-Hydroxydodecanoyl-[acp] + NADP <=> NADPH + 3-oxododecanoyl-acp  (cytosol)
   Genes: WP_100373238.1

16. dodecanoyl-[acyl-carrier-protein]:malonyl-[acyl-carrier-protein] C-acyltransferase (decarboxylating) (rxn05345_c0), EC 2.3.1.179, 2.3.1.180, 2.3.1.41
   Dodecanoyl-ACP + Malonyl-acyl-carrierprotein- => 3-oxotetradecanoyl-acp + CO2 + ACP  (cytosol)
   Genes: WP_100374292.1 or WP_100373523.1

17. (3R)-3-Hydroxytetradecanoyl-[acyl-carrier-protein]:NADP+ oxidoreductase (rxn05342_c0), EC 1.1.1.100, 2.3.1.85, 2.3.1.86
   NADP + HMA <=> NADPH + 3-oxotetradecanoyl-acp  (cytosol)
   Genes: WP_100373238.1

18. Tetradecanoyl-[acyl-carrier protein]:malonyl-[acyl-carrier-protein] C-acyltransferase (decarboxylating) (rxn05344_c0), EC 2.3.1.179, 2.3.1.180, 2.3.1.41
   Myristoyl-ACP + Malonyl-acyl-carrierprotein- => CO2 + 3-oxohexadecanoyl-acp + ACP  (cytosol)
   Genes: WP_100374292.1 or WP_100373523.1

19. (3R)-3-Hydroxypalmitoyl-[acyl-carrier-protein]:NADP+ oxidoreductase (rxn05336_c0), EC 1.1.1.100, 2.3.1.85, 2.3.1.86
   R-3-hydroxypalmitoyl-acyl-carrierprotein- + NADP <=> 3-oxohexadecanoyl-acp + NADPH  (cytosol)
   Genes: WP_100373238.1

20. Octanoyl-[acyl-carrier protein]:malonyl-CoA C-acyltransferase(decarboxylating, oxoacyl- and enoyl-reducing and thioester-hydrolysing) (rxn05352_c0), EC 1.3.1.10, 1.3.1.39, 2.3.1.85
   NADPH + H+ + (2E)-Octenoyl-[acp] => NADP + Octanoyl-ACP  (cytosol)
   Genes: WP_100371823.1

21. (3R)-3-Hydroxybutanoyl-[acyl-carrier-protein] hydro-lyase (rxn05329_c0), EC 4.2.1.58
   (R)-3-Hydroxybutanoyl-[acyl-carrier protein] <=> H2O + But-2-enoyl-[acyl-carrier protein]  (cytosol)
   Genes: WP_100374155.1 or WP_100374833.1

22. Butyryl-[acyl-carrier protein]:malonyl-CoA C-acyltransferase(decarboxylating, oxoacyl- and enoyl-reducing and thioester-hydrolysing) (rxn05353_c0), EC 1.3.1.10
   But-2-enoyl-[acyl-carrier protein] + NADPH + 2 H+ => Butyryl-ACP + NADP  (cytosol)
   Genes: WP_100371823.1

23. Butyryl-[acyl-carrier protein]:malonyl-CoA C-acyltransferase(decarboxylating, oxoacyl- and enoyl-reducing) (rxn05322_c0), EC 1.3.1.9, 2.3.1.86
   NADH + 2 H+ + But-2-enoyl-[acyl-carrier protein] => NAD + Butyryl-ACP  (cytosol)
   Genes: WP_198507890.1

24. (3R)-3-Hydroxypalmitoyl-[acyl-carrier-protein] hydro-lyase (rxn05335_c0), EC 2.3.1.85, 2.3.1.86, 4.2.1.59
   HMA <=> (2E)-Tetradecenoyl-[acp] + H2O  (cytosol)
   Genes: WP_100374155.1 or WP_100374833.1

25. Tetradecanoyl-[acyl-carrier protein]:malonyl-CoA C-acyltransferase(decarboxylating, oxoacyl- and enoyl-reducing and thioester-hydrolysing) (rxn05351_c0), EC 1.3.1.10, 2.3.1.85
   NADPH + 2 H+ + (2E)-Tetradecenoyl-[acp] => NADP + Myristoyl-ACP  (cytosol)
   Genes: WP_100371823.1

26. Tetradecanoyl-[acyl-carrier protein]:malonyl-CoA C-acyltransferase(decarboxylating, oxoacyl- and enoyl-reducing) (rxn05323_c0), EC 1.3.1.9, 2.3.1.86
   NADH + 2 H+ + (2E)-Tetradecenoyl-[acp] => NAD + Myristoyl-ACP  (cytosol)
   Genes: WP_198507890.1

27. Decanoyl-[acyl-carrier protein]:malonyl-CoA C-acyltransferase(decarboxylating, oxoacyl- and enoyl-reducing) (rxn05327_c0), EC 1.3.1.9, 2.3.1.86
   (2E)-Decenoyl-[acp] + NADH + 2 H+ => NAD + Decanoyl-ACP  (cytosol)
   Genes: WP_198507890.1

28. Decanoyl-[acyl-carrier protein]:malonyl-CoA C-acyltransferase(decarboxylating, oxoacyl- and enoyl-reducing and thioester-hydrolysing) (rxn05356_c0), EC 1.3.1.10, 2.3.1.85
   NADPH + 2 H+ + (2E)-Decenoyl-[acp] => NADP + Decanoyl-ACP  (cytosol)
   Genes: WP_100371823.1

29. (3R)-3-Hydroxybutanoyl-[acyl-carrier-protein] hydro-lyase (rxn05330_c0), EC 2.3.1.85, 2.3.1.86, 4.2.1.58
   D-3-Hydroxyhexanoyl-[acp] <=> H2O + (2E)-Hexenoyl-[acp]  (cytosol)
   Genes: WP_100374155.1 or WP_100374833.1

30. Hexanoyl-[acyl-carrier protein]:oxoacyl- and enoyl-reducing and thioester-hydrolysing) (rxn05357_c0), EC 1.3.1.10, 1.3.1.39, 2.3.1.85
   (2E)-Hexenoyl-[acp] + NADPH + H+ => NADP + Hexanoyl-ACP  (cytosol)
   Genes: WP_100371823.1

31. Hexanoyl-[acyl-carrier protein]:malonyl-CoA C-acyltransferase(decarboxylating, oxoacyl- and enoyl-reducing) (rxn05326_c0), EC 1.3.1.9, 2.3.1.86
   NADH + H+ + (2E)-Hexenoyl-[acp] => NAD + Hexanoyl-ACP  (cytosol)
   Genes: WP_198507890.1

32. Palmitate:CoA ligase (AMP-forming) (rxn00947_c0), EC 6.2.1.3
   ATP + CoA + Palmitate => Palmitoyl-CoA + PPi + AMP + H+  (cytosol)
   Genes: WP_100371933.1 or WP_100372369.1 or WP_100373702.1 or WP_100371886.1 or WP_198507829.1 or WP_100373703.1

33. (3R)-3-Hydroxybutanoyl-[acyl-carrier-protein] hydro-lyase (rxn05331_c0), EC 2.3.1.85, 2.3.1.86, 4.2.1.58
   D-3-Hydroxydodecanoyl-[acp] <=> H2O + (2E)-Dodecenoyl-[acp]  (cytosol)
   Genes: WP_100374155.1 or WP_100374833.1

34. Dodecanoyl-[acyl-carrier protein]:malonyl-CoA C-acyltransferase(decarboxylating, oxoacyl- and enoyl-reducing) (rxn05324_c0), EC 1.3.1.9, 2.3.1.86
   (2E)-Dodecenoyl-[acp] + NADH + 2 H+ => Dodecanoyl-ACP + NAD  (cytosol)
   Genes: WP_198507890.1

35. Dodecanoyl-[acyl-carrier protein]: malonyl-CoA C-acyltransferase(decarboxylating, oxoacyl- and enoyl-reducing and thioester-hydrolysing) (rxn05355_c0), EC 1.3.1.10, 1.3.1.39, 2.3.1.85
   NADPH + 2 H+ + (2E)-Dodecenoyl-[acp] => NADP + Dodecanoyl-ACP  (cytosol)
   Genes: WP_100371823.1

36. Acetyl-CoA:carbon-dioxide ligase (ADP-forming) (rxn00533_c0), EC 6.4.1.2
   ATP + Acetyl-CoA + H2CO3 => ADP + Phosphate + H+ + Malonyl-CoA  (cytosol)
   Genes: WP_100373742.1 or WP_100373577.1 or WP_100373743.1 or WP_100373577.1

37. Hexadecanoyl-[acyl-carrier protein]:malonyl-CoA C-acyltransferase(decarboxylating, oxoacyl- and enoyl-reducing) (rxn05328_c0), EC 1.3.1.9, 2.3.1.86
   (2E)-Hexadecenoyl-[acp] + NADH + H+ => NAD + hexadecanoyl-acp  (cytosol)
   Genes: WP_198507890.1